Isolated in Homo sapiens (part 2 of 2)
Subsystem of ecModel (SysBioChalmers/EnzymeConstrained_humanModels), a genome-scale metabolic model of Homo sapiens. It holds 387 reactions and 379 genes.

184. (No98) (HMR_9577No98)
   pmet_HMR_9577 [cytosol] + 2.8058e-05 prot_Q96RR4 [extracellular] -> ADP [cytosol] + phosphoprotein [cytosol]
   Genes: CAMKK2

185. (No99) (HMR_9577No99)
   pmet_HMR_9577 [cytosol] + 0.00028345 prot_Q16539 [extracellular] -> ADP [cytosol] + phosphoprotein [cytosol]
   Genes: MAPK14

186. (No100) (HMR_9577No100)
   pmet_HMR_9577 [cytosol] + 1.7361 prot_Q15208 [extracellular] -> ADP [cytosol] + phosphoprotein [cytosol]
   Genes: STK38

187. (No101) (HMR_9577No101)
   pmet_HMR_9577 [cytosol] + 1.7361 prot_Q9UPZ9 [extracellular] -> ADP [cytosol] + phosphoprotein [cytosol]
   Genes: CILK1

188. (No102) (HMR_9577No102)
   pmet_HMR_9577 [cytosol] + 1.7361 prot_Q13523 [extracellular] -> ADP [cytosol] + phosphoprotein [cytosol]
   Genes: PRP4K

189. (No103) (HMR_9577No103)
   5.291e-05 prot_P33981 [extracellular] + pmet_HMR_9577 [cytosol] -> ADP [cytosol] + phosphoprotein [cytosol]
   Genes: TTK

190. (No104) (HMR_9577No104)
   pmet_HMR_9577 [cytosol] + 2.1368e-06 prot_Q9Y5P4 [extracellular] -> ADP [cytosol] + phosphoprotein [cytosol]
   Genes: CERT1

191. (No105) (HMR_9577No105)
   5.291e-05 prot_Q9HAZ1 [extracellular] + pmet_HMR_9577 [cytosol] -> ADP [cytosol] + phosphoprotein [cytosol]
   Genes: CLK4

192. (No106) (HMR_9577No106)
   pmet_HMR_9577 [cytosol] + 1.7361 prot_P48729 [extracellular] -> ADP [cytosol] + phosphoprotein [cytosol]
   Genes: CSNK1A1

193. (No107) (HMR_9577No107)
   pmet_HMR_9577 [cytosol] + 2.1368e-06 prot_P13861 [extracellular] -> ADP [cytosol] + phosphoprotein [cytosol]
   Genes: PRKAR2A

194. (No108) (HMR_9577No108)
   pmet_HMR_9577 [cytosol] + 1.7361 prot_Q8NG66 [extracellular] -> ADP [cytosol] + phosphoprotein [cytosol]
   Genes: NEK11

195. (No109) (HMR_9577No109)
   pmet_HMR_9577 [cytosol] + 1.7361 prot_Q16644 [extracellular] -> ADP [cytosol] + phosphoprotein [cytosol]
   Genes: MAPKAPK3

196. (No110) (HMR_9577No110)
   pmet_HMR_9577 [cytosol] + 2.8058e-05 prot_Q13705 [extracellular] -> ADP [cytosol] + phosphoprotein [cytosol]
   Genes: ACVR2B

197. (No111) (HMR_9577No111)
   pmet_HMR_9577 [cytosol] + 1.7361 prot_P51957 [extracellular] -> ADP [cytosol] + phosphoprotein [cytosol]
   Genes: NEK4

198. (No112) (HMR_9577No112)
   pmet_HMR_9577 [cytosol] + 2.8058e-05 prot_Q04771 [extracellular] -> ADP [cytosol] + phosphoprotein [cytosol]
   Genes: ACVR1

199. (No113) (HMR_9577No113)
   pmet_HMR_9577 [cytosol] + 5.0505e-06 prot_O75716 [extracellular] -> ADP [cytosol] + phosphoprotein [cytosol]
   Genes: STK16

200. (No114) (HMR_9577No114)
   pmet_HMR_9577 [cytosol] + 1.7361 prot_Q96RG2 [extracellular] -> ADP [cytosol] + phosphoprotein [cytosol]
   Genes: PASK

201. (No115) (HMR_9577No115)
   pmet_HMR_9577 [cytosol] + 1.7361 prot_O00506 [extracellular] -> ADP [cytosol] + phosphoprotein [cytosol]
   Genes: STK25

202. (No116) (HMR_9577No116)
   pmet_HMR_9577 [cytosol] + 2.8058e-05 prot_O94806 [extracellular] -> ADP [cytosol] + phosphoprotein [cytosol]
   Genes: PRKD3

203. (No117) (HMR_9577No117)
   pmet_HMR_9577 [cytosol] + 1.7361 prot_Q2M2I8 [extracellular] -> ADP [cytosol] + phosphoprotein [cytosol]
   Genes: AAK1

204. (No118) (HMR_9577No118)
   pmet_HMR_9577 [cytosol] + 1.7361 prot_Q9Y243 [extracellular] -> ADP [cytosol] + phosphoprotein [cytosol]
   Genes: AKT3

205. (No119) (HMR_9577No119)
   pmet_HMR_9577 [cytosol] + 0.00099206 prot_Q07002 [extracellular] -> ADP [cytosol] + phosphoprotein [cytosol]
   Genes: CDK18

206. (No120) (HMR_9577No120)
   pmet_HMR_9577 [cytosol] + 1.7361 prot_P51955 [extracellular] -> ADP [cytosol] + phosphoprotein [cytosol]
   Genes: NEK2

207. (No121) (HMR_9577No121)
   pmet_HMR_9577 [cytosol] + 1.7361 prot_Q15418 [extracellular] -> ADP [cytosol] + phosphoprotein [cytosol]
   Genes: RPS6KA1

208. (No122) (HMR_9577No122)
   pmet_HMR_9577 [cytosol] + 1.7361 prot_Q15831 [extracellular] -> ADP [cytosol] + phosphoprotein [cytosol]
   Genes: STK11

209. (No123) (HMR_9577No123)
   pmet_HMR_9577 [cytosol] + 1.7361 prot_O00141 [extracellular] -> ADP [cytosol] + phosphoprotein [cytosol]
   Genes: SGK1

210. (No124) (HMR_9577No124)
   pmet_HMR_9577 [cytosol] + 1.7361 prot_Q9HC98 [extracellular] -> ADP [cytosol] + phosphoprotein [cytosol]
   Genes: NEK6

211. (No125) (HMR_9577No125)
   pmet_HMR_9577 [cytosol] + 1.7361 prot_Q8TD19 [extracellular] -> ADP [cytosol] + phosphoprotein [cytosol]
   Genes: NEK9

212. (No126) (HMR_9577No126)
   pmet_HMR_9577 [cytosol] + 1.7361 prot_Q96GX5 [extracellular] -> ADP [cytosol] + phosphoprotein [cytosol]
   Genes: MASTL

213. (No127) (HMR_9577No127)
   pmet_HMR_9577 [cytosol] + 2.8058e-05 prot_P27037 [extracellular] -> ADP [cytosol] + phosphoprotein [cytosol]
   Genes: ACVR2A

214. (No128) (HMR_9577No128)
   pmet_HMR_9577 [cytosol] + 1.7361 prot_O14578 [extracellular] -> ADP [cytosol] + phosphoprotein [cytosol]
   Genes: CIT

215. (No129) (HMR_9577No129)
   pmet_HMR_9577 [cytosol] + 2.8058e-05 prot_Q16512 [extracellular] -> ADP [cytosol] + phosphoprotein [cytosol]
   Genes: PKN1

216. (No130) (HMR_9577No130)
   pmet_HMR_9577 [cytosol] + 0.00099206 prot_P24941 [extracellular] -> ADP [cytosol] + phosphoprotein [cytosol]
   Genes: CDK2

217. (No131) (HMR_9577No131)
   pmet_HMR_9577 [cytosol] + 1.7361 prot_Q9BRS2 [extracellular] -> ADP [cytosol] + phosphoprotein [cytosol]
   Genes: RIOK1

218. (No132) (HMR_9577No132)
   pmet_HMR_9577 [cytosol] + 2.1368e-06 prot_P35269 [extracellular] -> ADP [cytosol] + phosphoprotein [cytosol]
   Genes: GTF2F1

219. (No133) (HMR_9577No133)
   pmet_HMR_9577 [cytosol] + 1.7361 prot_Q8TDR2 [extracellular] -> ADP [cytosol] + phosphoprotein [cytosol]
   Genes: STK35

220. (No134) (HMR_9577No134)
   pmet_HMR_9577 [cytosol] + 1.7361 prot_Q96J92 [extracellular] -> ADP [cytosol] + phosphoprotein [cytosol]
   Genes: WNK4

221. (No135) (HMR_9577No135)
   0.003268 prot_P36507 [extracellular] + pmet_HMR_9577 [cytosol] -> ADP [cytosol] + phosphoprotein [cytosol]
   Genes: MAP2K2

222. (No136) (HMR_9577No136)
   5.291e-05 prot_Q92630 [extracellular] + pmet_HMR_9577 [cytosol] -> ADP [cytosol] + phosphoprotein [cytosol]
   Genes: DYRK2

223. (No137) (HMR_9577No137)
   pmet_HMR_9577 [cytosol] + 1.7361 prot_Q99640 [extracellular] -> ADP [cytosol] + phosphoprotein [cytosol]
   Genes: PKMYT1

224. (No138) (HMR_9577No138)
   pmet_HMR_9577 [cytosol] + 1.7361 prot_Q9P2K8 [extracellular] -> ADP [cytosol] + phosphoprotein [cytosol]
   Genes: EIF2AK4

225. (No139) (HMR_9577No139)
   pmet_HMR_9577 [cytosol] + 2.1368e-06 prot_P14314 [extracellular] -> ADP [cytosol] + phosphoprotein [cytosol]
   Genes: PRKCSH

226. (No140) (HMR_9577No140)
   pmet_HMR_9577 [cytosol] + 1.7361 prot_Q9BYT3 [extracellular] -> ADP [cytosol] + phosphoprotein [cytosol]
   Genes: STK33

227. (No141) (HMR_9577No141)
   pmet_HMR_9577 [cytosol] + 1.7361 prot_O96013 [extracellular] -> ADP [cytosol] + phosphoprotein [cytosol]
   Genes: PAK4

228. (No142) (HMR_9577No142)
   pmet_HMR_9577 [cytosol] + 0.0010684 prot_Q02779 [extracellular] -> ADP [cytosol] + phosphoprotein [cytosol]
   Genes: MAP3K10

229. (No143) (HMR_9577No143)
   pmet_HMR_9577 [cytosol] + 1.7361 prot_O95835 [extracellular] -> ADP [cytosol] + phosphoprotein [cytosol]
   Genes: LATS1

230. (No144) (HMR_9577No144)
   pmet_HMR_9577 [cytosol] + 2.1368e-06 prot_O43741 [extracellular] -> ADP [cytosol] + phosphoprotein [cytosol]
   Genes: PRKAB2

231. (No145) (HMR_9577No145)
   pmet_HMR_9577 [cytosol] + 1.7361 prot_Q13131 [extracellular] -> ADP [cytosol] + phosphoprotein [cytosol]
   Genes: PRKAA1

232. (No146) (HMR_9577No146)
   pmet_HMR_9577 [cytosol] + 5.291e-05 prot_Q6XUX3 [extracellular] -> ADP [cytosol] + phosphoprotein [cytosol]
   Genes: DSTYK

233. (No147) (HMR_9577No147)
   pmet_HMR_9577 [cytosol] + 1.7361 prot_O15075 [extracellular] -> ADP [cytosol] + phosphoprotein [cytosol]
   Genes: DCLK1

234. (No148) (HMR_9577No148)
   pmet_HMR_9577 [cytosol] + 1.7361 prot_P78368 [extracellular] -> ADP [cytosol] + phosphoprotein [cytosol]
   Genes: CSNK1G2

235. (No149) (HMR_9577No149)
   pmet_HMR_9577 [cytosol] + 0.00099206 prot_P50613 [extracellular] -> ADP [cytosol] + phosphoprotein [cytosol]
   Genes: CDK7

236. (No150) (HMR_9577No150)
   pmet_HMR_9577 [cytosol] + 2.1368e-06 prot_O43187 [extracellular] -> ADP [cytosol] + phosphoprotein [cytosol]
   Genes: IRAK2

237. (No151) (HMR_9577No151)
   pmet_HMR_9577 [cytosol] + 2.8058e-05 prot_Q14012 [extracellular] -> ADP [cytosol] + phosphoprotein [cytosol]
   Genes: CAMK1

238. (No152) (HMR_9577No152)
   pmet_HMR_9577 [cytosol] + 1.7361 prot_O75116 [extracellular] -> ADP [cytosol] + phosphoprotein [cytosol]
   Genes: ROCK2

239. (No153) (HMR_9577No153)
   pmet_HMR_9577 [cytosol] + 1.7361 prot_Q9P289 [extracellular] -> ADP [cytosol] + phosphoprotein [cytosol]
   Genes: STK26

240. (No154) (HMR_9577No154)
   pmet_HMR_9577 [cytosol] + 1.7361 prot_Q9H2K8 [extracellular] -> ADP [cytosol] + phosphoprotein [cytosol]
   Genes: TAOK3

241. (No155) (HMR_9577No155)
   pmet_HMR_9577 [cytosol] + 1.7361 prot_P78362 [extracellular] -> ADP [cytosol] + phosphoprotein [cytosol]
   Genes: SRPK2

242. (No156) (HMR_9577No156)
   pmet_HMR_9577 [cytosol] + 0.0010684 prot_O43318 [extracellular] -> ADP [cytosol] + phosphoprotein [cytosol]
   Genes: MAP3K7

243. (No157) (HMR_9577No157)
   pmet_HMR_9577 [cytosol] + 0.00099206 prot_P11802 [extracellular] -> ADP [cytosol] + phosphoprotein [cytosol]
   Genes: CDK4

244. (No158) (HMR_9577No158)
   pmet_HMR_9577 [cytosol] + 2.8058e-05 prot_P36896 [extracellular] -> ADP [cytosol] + phosphoprotein [cytosol]
   Genes: ACVR1B

245. (No159) (HMR_9577No159)
   pmet_HMR_9577 [cytosol] + 1.7361 prot_P51956 [extracellular] -> ADP [cytosol] + phosphoprotein [cytosol]
   Genes: NEK3

246. (No160) (HMR_9577No160)
   pmet_HMR_9577 [cytosol] + 1.7361 prot_Q96S38 [extracellular] -> ADP [cytosol] + phosphoprotein [cytosol]
   Genes: RPS6KC1

247. (No161) (HMR_9577No161)
   pmet_HMR_9577 [cytosol] + 0.00099206 prot_P50750 [extracellular] -> ADP [cytosol] + phosphoprotein [cytosol]
   Genes: CDK9

248. (No162) (HMR_9577No162)
   pmet_HMR_9577 [cytosol] + 2.1368e-06 prot_O43172 [extracellular] -> ADP [cytosol] + phosphoprotein [cytosol]
   Genes: PRPF4

249. (No163) (HMR_9577No163)
   pmet_HMR_9577 [cytosol] + 1.7361 prot_P11309 [extracellular] -> ADP [cytosol] + phosphoprotein [cytosol]
   Genes: PIM1

250. (No164) (HMR_9577No164)
   pmet_HMR_9577 [cytosol] + 1.7361 prot_Q13546 [extracellular] -> ADP [cytosol] + phosphoprotein [cytosol]
   Genes: RIPK1

251. (No165) (HMR_9577No165)
   pmet_HMR_9577 [cytosol] + 1.7361 prot_Q96PY6 [extracellular] -> ADP [cytosol] + phosphoprotein [cytosol]
   Genes: NEK1

252. (No166) (HMR_9577No166)
   0.003268 prot_Q13163 [extracellular] + pmet_HMR_9577 [cytosol] -> ADP [cytosol] + phosphoprotein [cytosol]
   Genes: MAP2K5

253. (No167) (HMR_9577No167)
   pmet_HMR_9577 [cytosol] + 1.7361 prot_Q9NQU5 [extracellular] -> ADP [cytosol] + phosphoprotein [cytosol]
   Genes: ENSG00000137843

254. (No168) (HMR_9577No168)
   pmet_HMR_9577 [cytosol] + 1.7361 prot_Q9NSY1 [extracellular] -> ADP [cytosol] + phosphoprotein [cytosol]
   Genes: BMP2K

255. (No169) (HMR_9577No169)
   pmet_HMR_9577 [cytosol] + 0.0010684 prot_Q12852 [extracellular] -> ADP [cytosol] + phosphoprotein [cytosol]
   Genes: MAP3K12

256. (No170) (HMR_9577No170)
   pmet_HMR_9577 [cytosol] + 1.7361 prot_Q6PHR2 [extracellular] -> ADP [cytosol] + phosphoprotein [cytosol]
   Genes: ULK3

257. (No171) (HMR_9577No171)
   pmet_HMR_9577 [cytosol] + 1.7361 prot_O15530 [extracellular] -> ADP [cytosol] + phosphoprotein [cytosol]
   Genes: PDPK1

258. (No172) (HMR_9577No172)
   pmet_HMR_9577 [cytosol] + 1.7361 prot_Q8N4C8 [extracellular] -> ADP [cytosol] + phosphoprotein [cytosol]
   Genes: MINK1

259. (No173) (HMR_9577No173)
   pmet_HMR_9577 [cytosol] + 1.7361 prot_P48730 [extracellular] -> ADP [cytosol] + phosphoprotein [cytosol]
   Genes: CSNK1D

260. (No174) (HMR_9577No174)
   pmet_HMR_9577 [cytosol] + 1.7361 prot_P31749 [extracellular] -> ADP [cytosol] + phosphoprotein [cytosol]
   Genes: AKT1

261. (No175) (HMR_9577No175)
   pmet_HMR_9577 [cytosol] + 0.020042 prot_O00444 [extracellular] -> ADP [cytosol] + phosphoprotein [cytosol]
   Genes: PLK4

262. (No176) (HMR_9577No176)
   pmet_HMR_9577 [cytosol] + 0.0010684 prot_O95382 [extracellular] -> ADP [cytosol] + phosphoprotein [cytosol]
   Genes: MAP3K6

263. (No177) (HMR_9577No177)
   pmet_HMR_9577 [cytosol] + 1.4172e-05 prot_P22694 [extracellular] -> ADP [cytosol] + phosphoprotein [cytosol]
   Genes: PRKACB

264. (No178) (HMR_9577No178)
   5.291e-05 prot_O43781 [extracellular] + pmet_HMR_9577 [cytosol] -> ADP [cytosol] + phosphoprotein [cytosol]
   Genes: DYRK3

265. (No179) (HMR_9577No179)
   pmet_HMR_9577 [cytosol] + 0.0010684 prot_Q5TCX8 [extracellular] -> ADP [cytosol] + phosphoprotein [cytosol]
   Genes: MAP3K21

266. (No180) (HMR_9577No180)
   pmet_HMR_9577 [cytosol] + 1.7361 prot_Q5VT25 [extracellular] -> ADP [cytosol] + phosphoprotein [cytosol]
   Genes: CDC42BPA

267. (No181) (HMR_9577No181)
   pmet_HMR_9577 [cytosol] + 2.8058e-05 prot_Q13557 [extracellular] -> ADP [cytosol] + phosphoprotein [cytosol]
   Genes: CAMK2D

268. (No182) (HMR_9577No182)
   pmet_HMR_9577 [cytosol] + 0.020042 prot_Q9NYY3 [extracellular] -> ADP [cytosol] + phosphoprotein [cytosol]
   Genes: PLK2

269. (No183) (HMR_9577No183)
   pmet_HMR_9577 [cytosol] + 1.7361 prot_Q86UE8 [extracellular] -> ADP [cytosol] + phosphoprotein [cytosol]
   Genes: TLK2

270. (No184) (HMR_9577No184)
   pmet_HMR_9577 [cytosol] + 1.7361 prot_O14936 [extracellular] -> ADP [cytosol] + phosphoprotein [cytosol]
   Genes: CASK

271. (No185) (HMR_9577No185)
   pmet_HMR_9577 [cytosol] + 1.7361 prot_P21675 [extracellular] -> ADP [cytosol] + phosphoprotein [cytosol]
   Genes: TAF1

272. (No186) (HMR_9577No186)
   pmet_HMR_9577 [cytosol] + 2.8058e-05 prot_Q13555 [extracellular] -> ADP [cytosol] + phosphoprotein [cytosol]
   Genes: CAMK2G

273. (No187) (HMR_9577No187)
   pmet_HMR_9577 [cytosol] + 1.7361 prot_Q13153 [extracellular] -> ADP [cytosol] + phosphoprotein [cytosol]
   Genes: PAK1

274. (No188) (HMR_9577No188)
   pmet_HMR_9577 [cytosol] + 1.7361 prot_Q13315 [extracellular] -> ADP [cytosol] + phosphoprotein [cytosol]
   Genes: ATM

275. (No189) (HMR_9577No189)
   pmet_HMR_9577 [cytosol] + 1.7361 prot_O14757 [extracellular] -> ADP [cytosol] + phosphoprotein [cytosol]
   Genes: CHEK1

276. (No190) (HMR_9577No190)
   pmet_HMR_9577 [cytosol] + 1.7361 prot_Q9UL54 [extracellular] -> ADP [cytosol] + phosphoprotein [cytosol]
   Genes: TAOK2

277. (No191) (HMR_9577No191)
   pmet_HMR_9577 [cytosol] + 1.7361 prot_Q9NRM7 [extracellular] -> ADP [cytosol] + phosphoprotein [cytosol]
   Genes: LATS2

278. (No192) (HMR_9577No192)
   pmet_HMR_9577 [cytosol] + 1.7361 prot_Q9Y6M4 [extracellular] -> ADP [cytosol] + phosphoprotein [cytosol]
   Genes: CSNK1G3

279. (No193) (HMR_9577No193)
   pmet_HMR_9577 [cytosol] + 1.7361 prot_Q8TDX7 [extracellular] -> ADP [cytosol] + phosphoprotein [cytosol]
   Genes: NEK7

280. (No194) (HMR_9577No194)
   pmet_HMR_9577 [cytosol] + 1.7361 prot_Q8TAS1 [extracellular] -> ADP [cytosol] + phosphoprotein [cytosol]
   Genes: UHMK1

281. (No195) (HMR_9577No195)
   pmet_HMR_9577 [cytosol] + 2.8058e-05 prot_Q16566 [extracellular] -> ADP [cytosol] + phosphoprotein [cytosol]
   Genes: CAMK4

282. (No196) (HMR_9577No196)
   pmet_HMR_9577 [cytosol] + 1.7361 prot_Q9NY57 [extracellular] -> ADP [cytosol] + phosphoprotein [cytosol]
   Genes: STK32B

283. (No197) (HMR_9577No197)
   pmet_HMR_9577 [cytosol] + 2.8058e-05 prot_P17252 [extracellular] -> ADP [cytosol] + phosphoprotein [cytosol]
   Genes: PRKCA

284. (No198) (HMR_9577No198)
   pmet_HMR_9577 [cytosol] + 1.7361 prot_Q38SD2 [extracellular] -> ADP [cytosol] + phosphoprotein [cytosol]
   Genes: LRRK1

285. (No199) (HMR_9577No199)
   pmet_HMR_9577 [cytosol] + 1.7361 prot_Q9UKE5 [extracellular] -> ADP [cytosol] + phosphoprotein [cytosol]
   Genes: TNIK

286. (No200) (HMR_9577No200)
   pmet_HMR_9577 [cytosol] + 0.00099206 prot_Q8IZL9 [extracellular] -> ADP [cytosol] + phosphoprotein [cytosol]
   Genes: CDK20

287. (No201) (HMR_9577No201)
   pmet_HMR_9577 [cytosol] + 0.00028345 prot_O15264 [extracellular] -> ADP [cytosol] + phosphoprotein [cytosol]
   Genes: MAPK13

288. (No202) (HMR_9577No202)
   pmet_HMR_9577 [cytosol] + 1.7361 prot_O60566 [extracellular] -> ADP [cytosol] + phosphoprotein [cytosol]
   Genes: BUB1B

289. (No203) (HMR_9577No203)
   pmet_HMR_9577 [cytosol] + 1.7361 prot_Q96Q15 [extracellular] -> ADP [cytosol] + phosphoprotein [cytosol]
   Genes: SMG1

290. (No204) (HMR_9577No204)
   5.291e-05 prot_Q13627 [extracellular] + pmet_HMR_9577 [cytosol] -> ADP [cytosol] + phosphoprotein [cytosol]
   Genes: DYRK1A

291. (No205) (HMR_9577No205)
   pmet_HMR_9577 [cytosol] + 1.7361 prot_Q9BXM7 [extracellular] -> ADP [cytosol] + phosphoprotein [cytosol]
   Genes: PINK1

292. (No206) (HMR_9577No206)
   pmet_HMR_9577 [cytosol] + 1.7361 prot_P11801 [extracellular] -> ADP [cytosol] + phosphoprotein [cytosol]
   Genes: PSKH1

293. (No207) (HMR_9577No207)
   pmet_HMR_9577 [cytosol] + 1.7361 prot_O60229 [extracellular] -> ADP [cytosol] + phosphoprotein [cytosol]
   Genes: KALRN

294. (No208) (HMR_9577No208)
   pmet_HMR_9577 [cytosol] + 2.8058e-05 prot_Q6P5Z2 [extracellular] -> ADP [cytosol] + phosphoprotein [cytosol]
   Genes: PKN3

295. (No209) (HMR_9577No209)
   pmet_HMR_9577 [cytosol] + 1.7361 prot_Q8TDC3 [extracellular] -> ADP [cytosol] + phosphoprotein [cytosol]
   Genes: BRSK1

296. (No210) (HMR_9577No210)
   pmet_HMR_9577 [cytosol] + 1.7361 prot_Q7L7X3 [extracellular] -> ADP [cytosol] + phosphoprotein [cytosol]
   Genes: TAOK1

297. (No211) (HMR_9577No211)
   pmet_HMR_9577 [cytosol] + 1.7361 prot_Q9Y2K2 [extracellular] -> ADP [cytosol] + phosphoprotein [cytosol]
   Genes: SIK3

298. (No212) (HMR_9577No212)
   pmet_HMR_9577 [cytosol] + 1.7361 prot_Q86SG6 [extracellular] -> ADP [cytosol] + phosphoprotein [cytosol]
   Genes: NEK8

299. (No213) (HMR_9577No213)
   pmet_HMR_9577 [cytosol] + 1.7361 prot_O75676 [extracellular] -> ADP [cytosol] + phosphoprotein [cytosol]
   Genes: RPS6KA4

300. (No214) (HMR_9577No214)
   pmet_HMR_9577 [cytosol] + 1.7361 prot_P54646 [extracellular] -> ADP [cytosol] + phosphoprotein [cytosol]
   Genes: PRKAA2

301. (No215) (HMR_9577No215)
   pmet_HMR_9577 [cytosol] + 1.7361 prot_P49137 [extracellular] -> ADP [cytosol] + phosphoprotein [cytosol]
   Genes: MAPKAPK2

302. (No216) (HMR_9577No216)
   pmet_HMR_9577 [cytosol] + 1.7361 prot_Q86Z02 [extracellular] -> ADP [cytosol] + phosphoprotein [cytosol]
   Genes: HIPK1

303. (No217) (HMR_9577No217)
   pmet_HMR_9577 [cytosol] + 1.7361 prot_Q9NRP7 [extracellular] -> ADP [cytosol] + phosphoprotein [cytosol]
   Genes: STK36

304. (No218) (HMR_9577No218)
   pmet_HMR_9577 [cytosol] + 1.7361 prot_Q9H093 [extracellular] -> ADP [cytosol] + phosphoprotein [cytosol]
   Genes: NUAK2

305. (No219) (HMR_9577No219)
   pmet_HMR_9577 [cytosol] + 2.8058e-05 prot_P41743 [extracellular] -> ADP [cytosol] + phosphoprotein [cytosol]
   Genes: PRKCI

306. (No220) (HMR_9577No220)
   pmet_HMR_9577 [cytosol] + 1.7361 prot_Q9NRH2 [extracellular] -> ADP [cytosol] + phosphoprotein [cytosol]
   Genes: SNRK

307. (No221) (HMR_9577No221)
   pmet_HMR_9577 [cytosol] + 5.0505e-06 prot_Q05655 [extracellular] -> ADP [cytosol] + phosphoprotein [cytosol]
   Genes: PRKCD

308. (No222) (HMR_9577No222)
   pmet_HMR_9577 [cytosol] + 1.7361 prot_Q9UEE5 [extracellular] -> ADP [cytosol] + phosphoprotein [cytosol]
   Genes: STK17A

309. (No223) (HMR_9577No223)
   pmet_HMR_9577 [cytosol] + 1.7361 prot_Q00535 [extracellular] -> ADP [cytosol] + phosphoprotein [cytosol]
   Genes: CDK5

310. (No224) (HMR_9577No224)
   pmet_HMR_9577 [cytosol] + 2.8058e-05 prot_Q14296 [extracellular] -> ADP [cytosol] + phosphoprotein [cytosol]
   Genes: FASTK

311. (No225) (HMR_9577No225)
   pmet_HMR_9577 [cytosol] + 5.0505e-06 prot_Q14680 [extracellular] -> ADP [cytosol] + phosphoprotein [cytosol]
   Genes: MELK

312. (No226) (HMR_9577No226)
   pmet_HMR_9577 [cytosol] + 1.7361 prot_Q86UX6 [extracellular] -> ADP [cytosol] + phosphoprotein [cytosol]
   Genes: STK32C

313. (No227) (HMR_9577No227)
   pmet_HMR_9577 [cytosol] + 1.7361 prot_Q13418 [extracellular] -> ADP [cytosol] + phosphoprotein [cytosol]
   Genes: ILK

314. (No228) (HMR_9577No228)
   pmet_HMR_9577 [cytosol] + 5.0505e-06 prot_P30291 [extracellular] -> ADP [cytosol] + phosphoprotein [cytosol]
   Genes: WEE1

315. (No229) (HMR_9577No229)
   pmet_HMR_9577 [cytosol] + 0.00028345 prot_Q13164 [extracellular] -> ADP [cytosol] + phosphoprotein [cytosol]
   Genes: MAPK7

316. (No230) (HMR_9577No230)
   pmet_HMR_9577 [cytosol] + 0.020042 prot_P53350 [extracellular] -> ADP [cytosol] + phosphoprotein [cytosol]
   Genes: PLK1

317. (No231) (HMR_9577No231)
   pmet_HMR_9577 [cytosol] + 0.00099206 prot_Q9NYV4 [extracellular] -> ADP [cytosol] + phosphoprotein [cytosol]
   Genes: CDK12

318. (No232) (HMR_9577No232)
   pmet_HMR_9577 [cytosol] + 1.7361 prot_O43293 [extracellular] -> ADP [cytosol] + phosphoprotein [cytosol]
   Genes: DAPK3

319. (No233) (HMR_9577No233)
   pmet_HMR_9577 [cytosol] + 1.7361 prot_Q96C45 [extracellular] -> ADP [cytosol] + phosphoprotein [cytosol]
   Genes: ULK4

320. (No234) (HMR_9577No234)
   pmet_HMR_9577 [cytosol] + 1.7361 prot_Q12851 [extracellular] -> ADP [cytosol] + phosphoprotein [cytosol]
   Genes: MAP4K2

321. (No235) (HMR_9577No235)
   0.003268 prot_Q96KB5 [extracellular] + pmet_HMR_9577 [cytosol] -> ADP [cytosol] + phosphoprotein [cytosol]
   Genes: PBK

322. (No236) (HMR_9577No236)
   pmet_HMR_9577 [cytosol] + 2.1368e-06 prot_Q8NB16 [extracellular] -> ADP [cytosol] + phosphoprotein [cytosol]
   Genes: MLKL

323. (No237) (HMR_9577No237)
   0.003268 prot_Q02750 [extracellular] + pmet_HMR_9577 [cytosol] -> ADP [cytosol] + phosphoprotein [cytosol]
   Genes: MAP2K1

324. (No238) (HMR_9577No238)
   pmet_HMR_9577 [cytosol] + 1.7361 prot_Q9HCP0 [extracellular] -> ADP [cytosol] + phosphoprotein [cytosol]
   Genes: CSNK1G1

325. (No239) (HMR_9577No239)
   pmet_HMR_9577 [cytosol] + 1.7361 prot_Q8WU08 [extracellular] -> ADP [cytosol] + phosphoprotein [cytosol]
   Genes: STK32A

326. (No240) (HMR_9577No240)
   pmet_HMR_9577 [cytosol] + 1.7361 prot_O43683 [extracellular] -> ADP [cytosol] + phosphoprotein [cytosol]
   Genes: BUB1

327. (No241) (HMR_9577No241)
   pmet_HMR_9577 [cytosol] + 0.0010684 prot_Q9Y2U5 [extracellular] -> ADP [cytosol] + phosphoprotein [cytosol]
   Genes: MAP3K2

328. (No242) (HMR_9577No242)
   pmet_HMR_9577 [cytosol] + 1.7361 prot_Q9H0K1 [extracellular] -> ADP [cytosol] + phosphoprotein [cytosol]
   Genes: SIK2

329. (No243) (HMR_9577No243)
   pmet_HMR_9577 [cytosol] + 0.00099206 prot_P06493 [extracellular] -> ADP [cytosol] + phosphoprotein [cytosol]
   Genes: CDK1

330. (No244) (HMR_9577No244)
   pmet_HMR_9577 [cytosol] + 2.8058e-05 prot_Q02156 [extracellular] -> ADP [cytosol] + phosphoprotein [cytosol]
   Genes: PRKCE

331. (No245) (HMR_9577No245)
   pmet_HMR_9577 [cytosol] + 1.7361 prot_Q6DT37 [extracellular] -> ADP [cytosol] + phosphoprotein [cytosol]
   Genes: CDC42BPG

332. (No246) (HMR_9577No246)
   pmet_HMR_9577 [cytosol] + 1.7361 prot_Q9NZJ5 [extracellular] -> ADP [cytosol] + phosphoprotein [cytosol]
   Genes: EIF2AK3

333. (No247) (HMR_9577No247)
   pmet_HMR_9577 [cytosol] + 1.7361 prot_Q96S44 [extracellular] -> ADP [cytosol] + phosphoprotein [cytosol]
   Genes: TP53RK

334. (No248) (HMR_9577No248)
   pmet_HMR_9577 [cytosol] + 1.7361 prot_O95747 [extracellular] -> ADP [cytosol] + phosphoprotein [cytosol]
   Genes: OXSR1

335. (No249) (HMR_9577No249)
   pmet_HMR_9577 [cytosol] + 0.0010684 prot_Q16584 [extracellular] -> ADP [cytosol] + phosphoprotein [cytosol]
   Genes: MAP3K11

336. (No250) (HMR_9577No250)
   pmet_HMR_9577 [cytosol] + 0.020042 prot_Q9H4B4 [extracellular] -> ADP [cytosol] + phosphoprotein [cytosol]
   Genes: PLK3

337. (No251) (HMR_9577No251)
   pmet_HMR_9577 [cytosol] + 1.7361 prot_Q13535 [extracellular] -> ADP [cytosol] + phosphoprotein [cytosol]
   Genes: ATR

338. (No252) (HMR_9577No252)
   pmet_HMR_9577 [cytosol] + 1.7361 prot_Q9UBS0 [extracellular] -> ADP [cytosol] + phosphoprotein [cytosol]
   Genes: RPS6KB2

339. (No253) (HMR_9577No253)
   5.291e-05 prot_P49760 [extracellular] + pmet_HMR_9577 [cytosol] -> ADP [cytosol] + phosphoprotein [cytosol]
   Genes: CLK2

340. (No254) (HMR_9577No254)
   pmet_HMR_9577 [cytosol] + 1.7361 prot_O75385 [extracellular] -> ADP [cytosol] + phosphoprotein [cytosol]
   Genes: ULK1

341. (No255) (HMR_9577No255)
   pmet_HMR_9577 [cytosol] + 1.7361 prot_P51812 [extracellular] -> ADP [cytosol] + phosphoprotein [cytosol]
   Genes: RPS6KA3

342. (No256) (HMR_9577No256)
   pmet_HMR_9577 [cytosol] + 1.7361 prot_Q9BXA6 [extracellular] -> ADP [cytosol] + phosphoprotein [cytosol]
   Genes: TSSK6

343. (No257) (HMR_9577No257)
   pmet_HMR_9577 [cytosol] + 1.7361 prot_O75460 [extracellular] -> ADP [cytosol] + phosphoprotein [cytosol]
   Genes: ERN1

344. (No258) (HMR_9577No258)
   pmet_HMR_9577 [cytosol] + 1.7361 prot_O14976 [extracellular] -> ADP [cytosol] + phosphoprotein [cytosol]
   Genes: GAK

345. (No259) (HMR_9577No259)
   pmet_HMR_9577 [cytosol] + 1.7361 prot_Q96GD4 [extracellular] -> ADP [cytosol] + phosphoprotein [cytosol]
   Genes: AURKB

346. (No260) (HMR_9577No260)
   5.291e-05 prot_P49761 [extracellular] + pmet_HMR_9577 [cytosol] -> ADP [cytosol] + phosphoprotein [cytosol]
   Genes: CLK3

347. (No261) (HMR_9577No261)
   pmet_HMR_9577 [cytosol] + 1.7361 prot_Q13177 [extracellular] -> ADP [cytosol] + phosphoprotein [cytosol]
   Genes: PAK2

348. (No262) (HMR_9577No262)
   pmet_HMR_9577 [cytosol] + 1.7361 prot_P53671 [extracellular] -> ADP [cytosol] + phosphoprotein [cytosol]
   Genes: LIMK2

349. (No263) (HMR_9577No263)
   pmet_HMR_9577 [cytosol] + 2.8058e-05 prot_Q8IU85 [extracellular] -> ADP [cytosol] + phosphoprotein [cytosol]
   Genes: CAMK1D

350. (No264) (HMR_9577No264)
   pmet_HMR_9577 [cytosol] + 1.7361 prot_P57078 [extracellular] -> ADP [cytosol] + phosphoprotein [cytosol]
   Genes: RIPK4

351. (No265) (HMR_9577No265)
   pmet_HMR_9577 [cytosol] + 1.7361 prot_Q9UHD2 [extracellular] -> ADP [cytosol] + phosphoprotein [cytosol]
   Genes: TBK1

352. (No266) (HMR_9577No266)
   pmet_HMR_9577 [cytosol] + 1.7361 prot_O96017 [extracellular] -> ADP [cytosol] + phosphoprotein [cytosol]
   Genes: CHEK2

353. (No267) (HMR_9577No267)
   pmet_HMR_9577 [cytosol] + 1.7361 prot_P51817 [extracellular] -> ADP [cytosol] + phosphoprotein [cytosol]
   Genes: PRKX

354. (No268) (HMR_9577No268)
   pmet_HMR_9577 [cytosol] + 1.7361 prot_P51617 [extracellular] -> ADP [cytosol] + phosphoprotein [cytosol]
   Genes: IRAK1

355. (No269) (HMR_9577No269)
   pmet_HMR_9577 [cytosol] + 2.8058e-05 prot_Q15139 [extracellular] -> ADP [cytosol] + phosphoprotein [cytosol]
   Genes: PRKD1

356. (No270) (HMR_9577No270)
   pmet_HMR_9577 [cytosol] + 0.00099206 prot_Q15131 [extracellular] -> ADP [cytosol] + phosphoprotein [cytosol]
   Genes: CDK10

357. (No271) (HMR_9577No271)
   pmet_HMR_9577 [cytosol] + 0.00028345 prot_Q15759 [extracellular] -> ADP [cytosol] + phosphoprotein [cytosol]
   Genes: MAPK11

358. (No272) (HMR_9577No272)
   pmet_HMR_9577 [cytosol] + 1.7361 prot_P11274 [extracellular] -> ADP [cytosol] + phosphoprotein [cytosol]
   Genes: BCR

359. (No273) (HMR_9577No273)
   pmet_HMR_9577 [cytosol] + 0.00028345 prot_P53778 [extracellular] -> ADP [cytosol] + phosphoprotein [cytosol]
   Genes: MAPK12

360. (No274) (HMR_9577No274)
   pmet_HMR_9577 [cytosol] + 2.1368e-06 prot_P31321 [extracellular] -> ADP [cytosol] + phosphoprotein [cytosol]
   Genes: PRKAR1B

361. (No275) (HMR_9577No275)
   pmet_HMR_9577 [cytosol] + 1.7361 prot_Q5S007 [extracellular] -> ADP [cytosol] + phosphoprotein [cytosol]
   Genes: LRRK2

362. (No276) (HMR_9577No276)
   pmet_HMR_9577 [cytosol] + 1.7361 prot_Q99570 [extracellular] -> ADP [cytosol] + phosphoprotein [cytosol]
   Genes: PIK3R4

363. (No277) (HMR_9577No277)
   pmet_HMR_9577 [cytosol] + 1.7361 prot_P53355 [extracellular] -> ADP [cytosol] + phosphoprotein [cytosol]
   Genes: DAPK1

364. (No278) (HMR_9577No278)
   pmet_HMR_9577 [cytosol] + 0.0010684 prot_Q99683 [extracellular] -> ADP [cytosol] + phosphoprotein [cytosol]
   Genes: MAP3K5

365. (No279) (HMR_9577No279)
   pmet_HMR_9577 [cytosol] + 1.7361 prot_Q9NWZ3 [extracellular] -> ADP [cytosol] + phosphoprotein [cytosol]
   Genes: IRAK4

366. (No280) (HMR_9577No280)
   pmet_HMR_9577 [cytosol] + 1.7361 prot_Q86V86 [extracellular] -> ADP [cytosol] + phosphoprotein [cytosol]
   Genes: PIM3

367. (No281) (HMR_9577No281)
   pmet_HMR_9577 [cytosol] + 1.7361 prot_Q9UKI8 [extracellular] -> ADP [cytosol] + phosphoprotein [cytosol]
   Genes: TLK1

368. (No282) (HMR_9577No282)
   pmet_HMR_9577 [cytosol] + 1.7361 prot_Q9UEW8 [extracellular] -> ADP [cytosol] + phosphoprotein [cytosol]
   Genes: STK39

369. (No283) (HMR_9577No283)
   pmet_HMR_9577 [cytosol] + 1.7361 prot_Q9Y5S2 [extracellular] -> ADP [cytosol] + phosphoprotein [cytosol]
   Genes: CDC42BPB

370. (No284) (HMR_9577No284)
   pmet_HMR_9577 [cytosol] + 0.0010684 prot_Q99759 [extracellular] -> ADP [cytosol] + phosphoprotein [cytosol]
   Genes: MAP3K3

371. (No285) (HMR_9577No285)
   pmet_HMR_9577 [cytosol] + 2.8058e-05 prot_Q13873 [extracellular] -> ADP [cytosol] + phosphoprotein [cytosol]
   Genes: BMPR2

372. (No286) (HMR_9577No286)
   pmet_HMR_9577 [cytosol] + 1.7361 prot_P49842 [extracellular] -> ADP [cytosol] + phosphoprotein [cytosol]
   Genes: WHR1

373. (No287) (HMR_9577No287)
   pmet_HMR_9577 [cytosol] + 2.1368e-06 prot_P67870 [extracellular] -> ADP [cytosol] + phosphoprotein [cytosol]
   Genes: CSNK2B

374. (No288) (HMR_9577No288)
   pmet_HMR_9577 [cytosol] + 1.7361 prot_Q9Y2H1 [extracellular] -> ADP [cytosol] + phosphoprotein [cytosol]
   Genes: STK38L

375. (No289) (HMR_9577No289)
   pmet_HMR_9577 [cytosol] + 1.7361 prot_P49674 [extracellular] -> ADP [cytosol] + phosphoprotein [cytosol]
   Genes: CSNK1E

376. (No290) (HMR_9577No290)
   pmet_HMR_9577 [cytosol] + 0.00099206 prot_P21127 [extracellular] -> ADP [cytosol] + phosphoprotein [cytosol]
   Genes: CDK11B

377. (No291) (HMR_9577No291)
   pmet_HMR_9577 [cytosol] + 0.00099206 prot_Q00526 [extracellular] -> ADP [cytosol] + phosphoprotein [cytosol]
   Genes: CDK3

378. (No292) (HMR_9577No292)
   pmet_HMR_9577 [cytosol] + 1.7361 prot_P78527 [extracellular] -> ADP [cytosol] + phosphoprotein [cytosol]
   Genes: PRKDC

379. (No293) (HMR_9577No293)
   pmet_HMR_9577 [cytosol] + 2.8058e-05 prot_Q14164 [extracellular] -> ADP [cytosol] + phosphoprotein [cytosol]
   Genes: IKBKE

380. (No51) (HMR_9578No51)
   1.0767e-06 prot_Q8TE77 [extracellular] + pmet_HMR_9578 [cytosol] -> [protein] [cytosol] + Pi [cytosol]
   Genes: SSH3

381. (No52) (HMR_9578No52)
   pmet_HMR_9578 [cytosol] + 1.634e-06 prot_O14595 [extracellular] -> [protein] [cytosol] + Pi [cytosol]
   Genes: CTDSP2

382. (No53) (HMR_9578No53)
   pmet_HMR_9578 [cytosol] + 2.8607e-07 prot_P41236 [extracellular] -> [protein] [cytosol] + Pi [cytosol]
   Genes: PPP1R2

383. (No54) (HMR_9578No54)
   1.0767e-06 prot_Q13202 [extracellular] + pmet_HMR_9578 [cytosol] -> [protein] [cytosol] + Pi [cytosol]
   Genes: DUSP8

384. (No55) (HMR_9578No55)
   pmet_HMR_9578 [cytosol] + 1.634e-06 prot_P36873 [extracellular] -> [protein] [cytosol] + Pi [cytosol]
   Genes: PPP1CC

385. (No56) (HMR_9578No56)
   1.0767e-06 prot_Q4G0W2 [extracellular] + pmet_HMR_9578 [cytosol] -> [protein] [cytosol] + Pi [cytosol]
   Genes: DUSP28

386. (No57) (HMR_9578No57)
   pmet_HMR_9578 [cytosol] + 1.634e-06 prot_P62140 [extracellular] -> [protein] [cytosol] + Pi [cytosol]
   Genes: PPP1CB

387. (No58) (HMR_9578No58)
   pmet_HMR_9578 [cytosol] + 1.634e-06 prot_Q96HS1 [extracellular] -> [protein] [cytosol] + Pi [cytosol]
   Genes: PGAM5